Cardiolipin Biosynthesis CL(8:0/10:0/11:0/11:0) (SMP0226148)

Organism: Homo sapiens
Category: Metabolite Pathway / Metabolic

Reactions among these elements
1. Dihydroxyacetone phosphate + NADH => Glycerol 3-phosphate + NAD; catalyst: Glycerol-3-phosphate dehydrogenase [NAD(+)], cytoplasmic (GPD1)
2. Octanoyl-CoA + Glycerol 3-phosphate => Coenzyme A + LysoPA(8:0/0:0); catalyst: Glycerol-3-phosphate acyltransferase (GPAM)

Proteins
Glycerol-3-phosphate dehydrogenase [NAD(+)], cytoplasmic (GPD1, P21695); 1-Acyl-sn-glycerol-3-phosphate acyltransferase epsilon (AGPAT5, Q9NUQ2); Phosphatidate cytidylyltransferase 2 (CDS2, O95674); CDP-diacylglycerol--glycerol-3-phosphate 3-phosphatidyltransferase, mitochondrial (PGS1, Q32NB8); Phosphatidylglycerophosphatase and protein-tyrosine phosphatase 1 (PTPMT1, Q8WUK0); Cardiolipin synthase (CRLS1, Q9UJA2); Glycerol-3-phosphate acyltransferase

Genes in the diagram
GPAM

Metabolites
Coenzyme A; Cytidine monophosphate; Cytidine triphosphate; Decanoyl-CoA; Dihydroxyacetone phosphate; Glycerol 3-phosphate; Hydrogen Ion; LysoPA(8:0/0:0); NAD; NADH; Octanoyl-CoA; PA(8:0/10:0); PG(16:0/16:0); Phosphate; Pyrophosphate; Water

Description
Cardiolipin (CL) is an important component of the inner mitochondrial membrane where it constitutes about 20% of the total lipid composition. It is essential for the optimal function of numerous enzymes that are involved in mitochondrial energy metabolism (Wikipedia). Cardiolipin biosynthesis occurs mainly in the mitochondria, but there also exists an alternative synthesis route for CDP-diacylglycerol that takes place in the endoplasmic reticulum. This second route may supplement this pathway. All membrane-localized enzymes are coloured dark green in the image. First, dihydroxyacetone phosphate (or glycerone phosphate) from glycolysis is used by the cytosolic enzyme glycerol-3-phosphate dehydrogenase [NAD(+)] to synthesize sn-glycerol 3-phosphate. Second, the mitochondrial outer membrane enzyme glycerol-3-phosphate acyltransferase esterifies an acyl-group to the sn-1 position of sn-glycerol 3-phosphate to form 1-acyl-sn-glycerol 3-phosphate (lysophosphatidic acid or LPA). Third, the enzyme 1-acyl-sn-glycerol-3-phosphate acyltransferase converts LPA into phosphatidic acid (PA or 1,2-diacyl-sn-glycerol 3-phosphate) by esterifying an acyl-group to the sn-2 position of the glycerol backbone. PA is then transferred to the inner mitochondrial membrane to continue cardiolipin synthesis. Fourth, magnesium-dependent phosphatidate cytidylyltransferase catalyzes the conversion of PA into CDP-diacylglycerol. Fifth, CDP-diacylglycerol--glycerol-3-phosphate 3-phosphatidyltransferase synthesizes phosphatidylglycerophosphate (PGP). Sixth, phosphatidylglycerophosphatase and protein-tyrosine phosphatase dephosphorylates PGP to form phosphatidylglycerol (PG). Last, cardiolipin synthase catalyzes the synthesis of cardiolipin by transferring a phosphatidyl group from a second CDP-diacylglycerol to PG. It requires a divalent metal cation cofactor.

References
PMID 16678169, PMID 21173190, PMID 22409430, PMID 18238778, PMID 16460752, PMID 24549054, PMID 7772607, PMID 14702039, PMID 17974005